# Phenylalanine metabolism - Burkholderia thailandensis USAMRU Malaysia #20
KEGG pathway bthm00360
Organism: Burkholderia thailandensis USAMRU Malaysia #20 (Prokaryotes > Bacteria > Betaproteobacteria > Burkholderia)
The steps and any description are KEGG's general ones. This genome's genes are matched to them by orthology.
Only part of this genome's gene assignments is listed here.
Class: Metabolism > Amino acid metabolism

## Phenylacetate degradation, phenylaxetate => acetyl-CoA/succinyl-CoA (module M00878, partly present)
1) Phenylacetic acid => Phenylacetyl-CoA. ATP + Phenylacetic acid + CoA <=> AMP + Diphosphate + Phenylacetyl-CoA (R02539, EC 6.2.1.30). Catalysed by phenylacetate-CoA ligase: paaF (BTRA_4281), paaF (BTRA_995).
2) Phenylacetyl-CoA => 2-(1,2-Epoxy-1,2-dihydrophenyl)acetyl-CoA. Phenylacetyl-CoA + Oxygen + NADPH + H+ <=> 2-(1,2-Epoxy-1,2-dihydrophenyl)acetyl-CoA + H2O + NADP+ (R09838, EC 1.14.13.149). Catalysed by ring-1,2-phenylacetyl-CoA epoxidase subunit PaaA: BTRA_783; ring-1,2-phenylacetyl-CoA epoxidase subunit PaaB: BTRA_782; ring-1,2-phenylacetyl-CoA epoxidase subunit PaaC: BTRA_781; ring-1,2-phenylacetyl-CoA epoxidase subunit PaaD: paaJ (BTRA_780); ring-1,2-phenylacetyl-CoA epoxidase subunit PaaE: BTRA_779.
3) 2-(1,2-Epoxy-1,2-dihydrophenyl)acetyl-CoA <=> 2-Oxepin-2(3H)-ylideneacetyl-CoA (R09837, EC 5.3.3.18). Catalysed by 2-(1,2-epoxy-1,2-dihydrophenyl)acetyl-CoA isomerase: paaB (BTRA_997).
4) 2-Oxepin-2(3H)-ylideneacetyl-CoA => 3-Oxo-5,6-dehydrosuberyl-CoA semialdehyde. Reaction R09836.
5) 3-Oxo-5,6-dehydrosuberyl-CoA semialdehyde => 3-Oxo-5,6-dehydrosuberyl-CoA. Reaction R09820.
6) 3-Oxo-5,6-dehydrosuberyl-CoA => 5-Carboxy-2-pentenoyl-CoA. 3-Oxo-5,6-dehydrosuberyl-CoA + CoA <=> 5-Carboxy-2-pentenoyl-CoA + Acetyl-CoA (R09839, EC 2.3.1.223). Catalysed by 2-(1,2-epoxy-1,2-dihydrophenyl)acetyl-CoA isomerase: paaB.
7) 5-Carboxy-2-pentenoyl-CoA => (3S)-3-Hydroxyadipyl-CoA. 5-Carboxy-2-pentenoyl-CoA + H2O <=> (3S)-3-Hydroxyadipyl-CoA (R06942, EC 4.2.1.17). Catalysed by enoyl-CoA hydratase: BTRA_1000.
8) (3S)-3-Hydroxyadipyl-CoA => 3-Oxoadipyl-CoA. (3S)-3-Hydroxyadipyl-CoA + NAD+ <=> 3-Oxoadipyl-CoA + NADH + H+ (R06941, EC 1.1.1.157). Catalysed by 3-hydroxybutyryl-CoA dehydrogenase: BTRA_5394.
9) 3-Oxoadipyl-CoA => Succinyl-CoA. Reaction R00829.

## Further reactions
  trans-Cinnamate => cis-3-(3-Carboxyethenyl)-3,5-cyclohexadiene-1,2-diol. trans-Cinnamate + Oxygen + NADH + H+ <=> cis-3-(3-Carboxyethenyl)-3,5-cyclohexadiene-1,2-diol + NAD+ (R06783, EC 1.14.12.19). Catalysed by 3-phenylpropionate/trans-cinnamate dioxygenase ferredoxin reductase component: BTRA_4184; 3-phenylpropionate/trans-cinnamate dioxygenase ferredoxin component: BTRA_4172.
  trans-3-Hydroxycinnamate => trans-2,3-Dihydroxycinnamate. trans-3-Hydroxycinnamate + Oxygen + NADH + H+ <=> trans-2,3-Dihydroxycinnamate + H2O + NAD+ (R06787, EC 1.14.13.127). Catalysed by 3-(3-hydroxy-phenyl)propionate hydroxylase: BTRA_1295.
  4-Hydroxy-2-oxopentanoate => Acetaldehyde. Acetaldehyde + Pyruvate <=> 4-Hydroxy-2-oxopentanoate (R00750, EC 4.1.3.39). Catalysed by 4-hydroxy 2-oxovalerate aldolase: dmpG (BTRA_5626).
  Acetaldehyde <=> Acetyl-CoA. Acetaldehyde + CoA + NAD+ <=> Acetyl-CoA + NADH + H+ (R00228, EC 1.2.1.10). Catalysed by acetaldehyde dehydrogenase: BTRA_5625.
  3-(3-Hydroxyphenyl)propanoic acid => 3-(2,3-Dihydroxyphenyl)propanoate. 3-(3-Hydroxyphenyl)propanoic acid + Oxygen + NADH + H+ <=> 3-(2,3-Dihydroxyphenyl)propanoate + H2O + NAD+ (R06786, EC 1.14.13.127). Catalysed by 3-(3-hydroxy-phenyl)propionate hydroxylase: BTRA_1295.
  Phenylpropanoate => cis-3-(Carboxy-ethyl)-3,5-cyclo-hexadiene-1,2-diol. Phenylpropanoate + Oxygen + NADH + H+ <=> cis-3-(Carboxy-ethyl)-3,5-cyclo-hexadiene-1,2-diol + NAD+ (R06782, EC 1.14.12.19). Catalysed by 3-phenylpropionate/trans-cinnamate dioxygenase ferredoxin reductase component: BTRA_4184; 3-phenylpropionate/trans-cinnamate dioxygenase ferredoxin component: BTRA_4172.
  Phenylacetyl-CoA => Phenylacetic acid. Phenylacetyl-CoA + H2O <=> Phenylacetic acid + CoA (R09840, EC 3.1.2.-). Catalysed by acyl-CoA thioesterase: paaD (BTRA_996).
  Phenylpyruvate <=> L-Phenylalanine. L-Phenylalanine + 2-Oxoglutarate <=> Phenylpyruvate + L-Glutamate (R00694, EC 2.6.1.57, 2.6.1.9). Catalysed by histidinol-phosphate aminotransferase: hisC (BTRA_108), hisC (BTRA_892); aromatic-amino-acid transaminase: tyrB (BTRA_4088), BTRA_4706, tyrB (BTRA_4957).
  D-Phenylalanine => Phenylpyruvate. D-Phenylalanine + H2O + Quinone <=> Phenylpyruvate + Ammonia + Hydroquinone (R01374, EC 1.4.5.1). Catalysed by D-amino-acid dehydrogenase: BTRA_1574, BTRA_5281.
  Phenylpyruvate => 2-Hydroxyphenylacetate. Phenylpyruvate + Oxygen <=> 2-Hydroxyphenylacetate + CO2 (R01372, EC 1.13.11.27). Catalysed by 4-hydroxyphenylpyruvate dioxygenase: BTRA_4408, hppD (BTRA_774).
  Phenylacetaldehyde <=> Phenylacetic acid. Phenylacetaldehyde + NAD+ + H2O <=> Phenylacetic acid + NADH + H+ (R02536, EC 1.2.1.39). Catalysed by phenylacetaldehyde dehydrogenase: feaB (BTRA_4142), BTRA_493, BTRA_5387.
  D-Phenylalanine <=> Phenylpyruvate. D-Phenylalanine + 2-Oxoglutarate <=> Phenylpyruvate + D-Glutamate (R01582, EC 2.6.1.21). Catalysed by D-alanine transaminase: BTRA_198.
  2-Phenylacetamide => Phenylacetic acid. 2-Phenylacetamide + H2O <=> Phenylacetic acid + Ammonia (R02540, EC 3.5.1.4). Catalysed by amidase: BTRA_2971, BTRA_3505, BTRA_4189, BTRA_4198, BTRA_5007, BTRA_5377, BTRA_712.
  L-Phenylalanine => 2-Phenylacetamide. L-Phenylalanine + Oxygen <=> 2-Phenylacetamide + CO2 (R00698, EC 1.11.1.21). Catalysed by catalase-peroxidase: katG (BTRA_1183).
  L-Phenylalanine => L-Tyrosine. Tetrahydrobiopterin + L-Phenylalanine + Oxygen <=> Dihydrobiopterin + L-Tyrosine + H2O (R01795, EC 1.14.16.1). Catalysed by phenylalanine-4-hydroxylase: phhA (BTRA_551).
